pectin degradation II in an organism or community that the file does not name
Subsystem of GCF_000154205.1_ASM15420v1_genomic (zimmmermann-kogadeeva-group/GEMsembler), a genome-scale metabolic model of an organism or community that the file does not name. It holds 7 reactions and 2 genes.

reaction | equation | compartment | EC | gene rule | PMID
D-glucuronate aldose-ketose-isomerase | Glucuronate <=> D-Fructuronate | cytosol | 5.3.1.12 | NZ_DS362237.1_19438_20832 | -
D-glucuronate aldose-ketose-isomerase | beta-D-Glucuronic acid <=> D-Fructuronate | cytosol | 5.3.1.12 | NZ_DS362237.1_19438_20832 | -
rxn05122 | H2O + Digalacturonate => 2 D-Galacturonate | cytosol | 3.2.1.67 | NZ_DS362249.1_283239_282070 | -
D-Galacturonate aldose-ketose-isomerase | D-Galacturonate <=> D-Tagaturonate | cytosol | 5.3.1.12 | NZ_DS362237.1_19438_20832 | -
D-Galacturonate aldose-ketose-isomerase | galacturonate <=> D-Tagaturonate | cytosol | 5.3.1.12 | NZ_DS362237.1_19438_20832 | -
R07413 | H2O + Digalacturonate => 2 galacturonate | cytosol | 3.2.1.67 | NZ_DS362249.1_283239_282070 | -
galacturonan 1,4-alpha-galacturonidase | 2 H2O + 1-4-alpha-D-galacturonosyl => 3 D-Galacturonate | cytosol | 3.2.1.67 | NZ_DS362249.1_283239_282070 | -

Genes: NZ_DS362237.1_19438_20832, NZ_DS362249.1_283239_282070